Organism: Homo sapiens
Category: Metabolite Pathway / Metabolic

## Description
A triglyceride (TG, triacylglycerol, TAG, or triacylglyceride) is an ester derived from glycerol and three fatty acids. Triglycerides are the main constituents of body fat in humans and other animals, as well as vegetable fat. They are also present in the blood to enable the bidirectional transference of adipose fat and blood glucose from the liver, and are a major component of human skin oils. (Wikipedia) De novo biosynthesis of triglycerides is also known as the phosphatidic acid pathway, and it is mainly associated with the liver and adipose tissue. All membrane-localized enzymes are coloured dark green in the image. First, dihydroxyacetone phosphate (or glycerone phosphate) from glycolysis is used by the cytosolic enzyme glycerol-3-phosphate dehydrogenase [NAD(+)] to synthesize sn-glycerol 3-phosphate. Second, the mitochondrial outer membrane enzyme glycerol-3-phosphate acyltransferase esterifies an acyl-group to the sn-1 position of sn-glycerol 3-phosphate to form 1-acyl-sn-glycerol 3-phosphate (lysophosphatidic acid or LPA). The next three steps are localized to the endoplasmic reticulum membrane. The enzyme 1-acyl-sn-glycerol-3-phosphate acyltransferase converts LPA into phosphatidic acid (1,2-diacyl-sn-glycerol 3-phosphate) by esterifying an acyl-group to the sn-2 position of the glycerol backbone. Next, magnesium-dependent phosphatidate phosphatase catalyzes the conversion of phosphatidic acid into diacylglycerol. Last, the enzyme diacylglycerol O-acyltransferase synthesizes triacylglycerol from diacylglycerol and a fatty acyl-CoA.

## Reactions
1. NADH + Dihydroxyacetone phosphate + Hydrogen Ion => NAD + Glycerol 3-phosphate; enzyme: Glycerol-3-phosphate dehydrogenase [NAD(+)], cytoplasmic (GPD1)
2. Glycerol 3-phosphate + Stearidonoyl-CoA => Coenzyme A + LPA(18:4(6Z,9Z,12Z,15Z)/0:0); enzyme: Glycerol-3-phosphate acyltransferase 1, mitochondrial (GPAM)
3. LPA(18:4(6Z,9Z,12Z,15Z)/0:0) + Docosadienoyl-CoA => Coenzyme A + PA(18:4(6Z,9Z,12Z,15Z)/22:2(13Z,16Z)); enzyme: 1-acyl-sn-glycerol-3-phosphate acyltransferase alpha (AGPAT1)
4. Water + PA(18:4(6Z,9Z,12Z,15Z)/22:2(13Z,16Z)) => DG(18:4(6Z,9Z,12Z,15Z)/22:2(13Z,16Z)/0:0) + Phosphate; enzyme: Phosphatidate phosphatase LPIN1 (LPIN1)
5. DG(18:4(6Z,9Z,12Z,15Z)/22:2(13Z,16Z)/0:0) + Eicosatetraenoyl-CoA => Coenzyme A + TG(18:4(6Z,9Z,12Z,15Z)/22:2(13Z,16Z)/20:4(8Z,11Z,14Z,17Z)); enzyme: Diacylglycerol O-acyltransferase 1 (DGAT1)

## Linked pathways
Glycolysis via Dihydroxyacetone phosphate

## Proteins
Glycerol-3-phosphate acyltransferase 1, mitochondrial (GPAM, Q9HCL2); Glycerol-3-phosphate dehydrogenase [NAD(+)], cytoplasmic (GPD1, P21695); 1-acyl-sn-glycerol-3-phosphate acyltransferase alpha (AGPAT1, Q99943); Diacylglycerol O-acyltransferase 1 (DGAT1, O75907); Phosphatidate phosphatase LPIN1 (LPIN1, Q14693)

## Metabolites
Coenzyme A; DG(18:4(6Z,9Z,12Z,15Z)/22:2(13Z,16Z)/0:0); Dihydroxyacetone phosphate; Docosadienoyl-CoA; Eicosatetraenoyl-CoA; Glycerol 3-phosphate; Hydrogen Ion; LPA(18:4(6Z,9Z,12Z,15Z)/0:0); NAD; NADH; PA(18:4(6Z,9Z,12Z,15Z)/22:2(13Z,16Z)); Phosphate; Stearidonoyl-CoA; TG(18:4(6Z,9Z,12Z,15Z)/22:2(13Z,16Z)/20:4(8Z,11Z,14Z,17Z)); Water

## References
PMID 18238778, PMID 21873652, PMID 16214399, PMID 8944226, PMID 24549054, PMID 7772607, PMID 14702039, PMID 17974005

Pathway: De Novo Triacylglycerol Biosynthesis TG(18:4(6Z,9Z,12Z,15Z)/22:2(13Z,16Z)/20:4(8Z,11Z,14Z,17Z)) (SMP0025859, PW026734)